One subsystem of output_orthofinder_from_LF82 (PaulineGHG/aucomana), a genome-scale metabolic model of an organism or community that the file does not name: 8 reactions and 9 genes.

1. acetylornithine/succinyldiaminopimelate aminotransferase
   2-oxoglutarate + N-acetyl-L-ornithine <-> N-acetyl-L-glutamate 5-semialdehyde + L-glutamate  (cytosol)
   Genes: UTI89_C3862

2. N-acetyl-gamma-glutamyl-phosphate reductase
   N-acetyl-L-glutamate 5-semialdehyde + NADP+ + phosphate <-> H+ + N-acetylglutamyl-phosphate + NADPH  (cytosol)
   Genes: UTI89_C4549

3. acetylglutamate kinase
   N-acetyl-L-glutamate + ATP <-> N-acetylglutamyl-phosphate + ADP  (cytosol)
   Genes: UTI89_C4550

4. Amino-acid acetyltransferase
   L-glutamate + acetyl-CoA <-> H+ + N-acetyl-L-glutamate + CoA  (cytosol)
   Genes: UTI89_C3219

5. Carbamoyl-phosphate synthase
   2 ATP + hydrogencarbonate + L-glutamine + H2O -> L-glutamate + carbamoyl phosphate + 2 ADP + phosphate + 2 H+  (cytosol)
   Genes: (UTI89_C0036) or (UTI89_C0037)

6. Ornithine carbamoyltransferase chain I (EC213 3)
   L-ornithine + carbamoyl phosphate <-> H+ + L-citrulline + phosphate  (cytosol)
   Genes: UTI89_C4860

7. Argininosuccinate synthase
   L-aspartate + ATP + L-citrulline -> H+ + L-arginino-succinate + diphosphate + AMP  (cytosol)
   Genes: UTI89_C3604

8. Argininosuccinate lyase
   L-arginino-succinate <-> fumarate + L-arginine  (cytosol)
   Genes: UTI89_C4551

Subsystem: L-arginine biosynthesis II (acetyl cycle)